FA synthesis - cytosolic in Homo sapiens
Subsystem of S1SBMLmodel (Benjamin-Reyes-S/MitoCore-curation-workflow), a genome-scale metabolic model of Homo sapiens. It holds 55 reactions and 3 genes.

- ATP [cytosol] + HCO3- [cytosol] + Acetyl-CoA [cytosol] + 0.00760564 prot_pool pseudometabolite for unmeasured proteins [autoPACMEN] => H [cytosol] + ADP [cytosol] + Orthophosphate [cytosol] + Malonyl-CoA [cytosol] + arm reaction metabolite for splitting of ACCOAC [sMOMENT]. ACCOAC ATP + Acetyl-CoA + HCO3- --> ADP + Orthophosphate + Malonyl-CoA (EC 6.4.1.2), encoded by ACACB.
- Malonyl-CoA [cytosol] + acyl carrier protein [cytosol] + 4.60462e-07 Pseudo-metabolite of protein ENSG00000169710 [sMOMENT] + 0.000125903 prot_pool pseudometabolite for unmeasured proteins [autoPACMEN] => CoA [cytosol] + Malonyl-[acyl-carrier protein] [cytosol]. MCOATA Malonyl-CoA + Acyl-carrier protein --> CoA + Malonyl-[acyl-carrier protein] (EC 2.3.1.39), encoded by FASN.
- H [cytosol] + Acetyl-ACP [cytosol] + Malonyl-[acyl-carrier protein] [cytosol] + 4.59137e-05 Pseudo-metabolite of protein ENSG00000169710 [sMOMENT] + 0.012554 prot_pool pseudometabolite for unmeasured proteins [autoPACMEN] => CO2 [cytosol] + acyl carrier protein [cytosol] + Acetoacetyl-ACP [cytosol]. r0678 Acetyl-[acyl-carrier protein] + Malonyl-[acyl-carrier protein] --> Acetoacetyl-[acp] + CO2 + Acyl-carrier protein (EC 2.3.1.85), encoded by FASN.
- Acetyl-CoA [cytosol] + acyl carrier protein [cytosol] + 0.000146199 Pseudo-metabolite of protein ENSG00000169710 [sMOMENT] + 0.0399747 prot_pool pseudometabolite for unmeasured proteins [autoPACMEN] => CoA [cytosol] + Acetyl-ACP [cytosol]. ACOATA Acetyl-CoA + Acyl-carrier protein --> CoA + Acetyl-[acyl-carrier protein] (EC 2.3.1.38), encoded by FASN.
- H [cytosol] + NADPH [cytosol] + Acetoacetyl-ACP [cytosol] + 4.59137e-05 Pseudo-metabolite of protein ENSG00000169710 [sMOMENT] + 0.012554 prot_pool pseudometabolite for unmeasured proteins [autoPACMEN] => NADP [cytosol] + (R)-3-Hydroxybutanoyl-ACP [cytosol]. r0691 (3R)-3-Hydroxybutanoyl-[acyl-carrier protein] + NADP+ --> Acetoacetyl-[acp] + NADPH + H+ (EC 2.3.1.85), encoded by FASN.
- NADP [cytosol] + (R)-3-Hydroxybutanoyl-ACP [cytosol] + 4.59137e-05 Pseudo-metabolite of protein ENSG00000169710 [sMOMENT] + 0.012554 prot_pool pseudometabolite for unmeasured proteins [autoPACMEN] => H [cytosol] + NADPH [cytosol] + Acetoacetyl-ACP [cytosol]. r0691 (3R)-3-Hydroxybutanoyl-[acyl-carrier protein] + NADP+ --> Acetoacetyl-[acp] + NADPH + H+ (EC 2.3.1.85), encoded by FASN.
- (R)-3-Hydroxybutanoyl-ACP [cytosol] + 4.59137e-05 Pseudo-metabolite of protein ENSG00000169710 [sMOMENT] + 0.012554 prot_pool pseudometabolite for unmeasured proteins [autoPACMEN] => H2O [cytosol] + But-2-enoyl-ACP [cytosol]. r0681 3R)-3-Hydroxybutanoyl-[acyl-carrier protein] --> But-2-enoyl-[acyl-carrier protein] + H2O (EC 2.3.1.85), encoded by FASN.
- H2O [cytosol] + But-2-enoyl-ACP [cytosol] + 4.59137e-05 Pseudo-metabolite of protein ENSG00000169710 [sMOMENT] + 0.012554 prot_pool pseudometabolite for unmeasured proteins [autoPACMEN] => (R)-3-Hydroxybutanoyl-ACP [cytosol]. r0681 3R)-3-Hydroxybutanoyl-[acyl-carrier protein] --> But-2-enoyl-[acyl-carrier protein] + H2O (EC 2.3.1.85), encoded by FASN.
- H [cytosol] + NADPH [cytosol] + But-2-enoyl-ACP [cytosol] + 4.59137e-05 Pseudo-metabolite of protein ENSG00000169710 [sMOMENT] + 0.012554 prot_pool pseudometabolite for unmeasured proteins [autoPACMEN] => NADP [cytosol] + Butyryl-ACP [cytosol]. r0682 Butyryl-[acp] + NADP+ --> But-2-enoyl-[acyl-carrier protein] + NADPH + H+ (EC 2.3.1.85), encoded by FASN.
- H [cytosol] + Malonyl-[acyl-carrier protein] [cytosol] + Butyryl-ACP [cytosol] + 4.59137e-05 Pseudo-metabolite of protein ENSG00000169710 [sMOMENT] + 0.012554 prot_pool pseudometabolite for unmeasured proteins [autoPACMEN] => CO2 [cytosol] + acyl carrier protein [cytosol] + 3-Oxohexanoyl-ACP [cytosol]. r0760 Butyryl-[acp] + Malonyl-[acyl-carrier protein] --> 3-Oxohexanoyl-[acp] + CO2 + Acyl-carrier protein (EC 2.3.1.85), encoded by FASN.
- H [cytosol] + NADPH [cytosol] + 3-Oxohexanoyl-ACP [cytosol] + 4.59137e-05 Pseudo-metabolite of protein ENSG00000169710 [sMOMENT] + 0.012554 prot_pool pseudometabolite for unmeasured proteins [autoPACMEN] => NADP [cytosol] + D-3-Hydroxyhexanoyl-ACP [cytosol]. r0761 (R)-3-Hydroxyhexanoyl-[acp] + NADP+ --> 3-Oxohexanoyl-[acp] + NADPH + H+ (EC 2.3.1.85), encoded by FASN.
- NADP [cytosol] + D-3-Hydroxyhexanoyl-ACP [cytosol] + 4.59137e-05 Pseudo-metabolite of protein ENSG00000169710 [sMOMENT] + 0.012554 prot_pool pseudometabolite for unmeasured proteins [autoPACMEN] => H [cytosol] + NADPH [cytosol] + 3-Oxohexanoyl-ACP [cytosol]. r0761 (R)-3-Hydroxyhexanoyl-[acp] + NADP+ --> 3-Oxohexanoyl-[acp] + NADPH + H+ (EC 2.3.1.85), encoded by FASN.
- D-3-Hydroxyhexanoyl-ACP [cytosol] + 4.59137e-05 Pseudo-metabolite of protein ENSG00000169710 [sMOMENT] + 0.012554 prot_pool pseudometabolite for unmeasured proteins [autoPACMEN] => H2O [cytosol] + (2E)-Hexenoyl-ACP [cytosol]. r0762 (R)-3-Hydroxyhexanoyl-[acp] --> trans-Hex-2-enoyl-[acp] + H2O (EC 2.3.1.85), encoded by FASN.
- H2O [cytosol] + (2E)-Hexenoyl-ACP [cytosol] + 4.59137e-05 Pseudo-metabolite of protein ENSG00000169710 [sMOMENT] + 0.012554 prot_pool pseudometabolite for unmeasured proteins [autoPACMEN] => D-3-Hydroxyhexanoyl-ACP [cytosol]. r0762 (R)-3-Hydroxyhexanoyl-[acp] --> trans-Hex-2-enoyl-[acp] + H2O (EC 2.3.1.85), encoded by FASN.
- H [cytosol] + NADPH [cytosol] + (2E)-Hexenoyl-ACP [cytosol] + 4.59137e-05 Pseudo-metabolite of protein ENSG00000169710 [sMOMENT] + 0.012554 prot_pool pseudometabolite for unmeasured proteins [autoPACMEN] => NADP [cytosol] + Hexanoyl-ACP [cytosol]. r0763 Hexanoyl-[acp] + NADP+ --> trans-Hex-2-enoyl-[acp] + NADPH + H+ (EC 2.3.1.85), encoded by FASN.
- H [cytosol] + Malonyl-[acyl-carrier protein] [cytosol] + Hexanoyl-ACP [cytosol] + 4.59137e-05 Pseudo-metabolite of protein ENSG00000169710 [sMOMENT] + 0.012554 prot_pool pseudometabolite for unmeasured proteins [autoPACMEN] => CO2 [cytosol] + acyl carrier protein [cytosol] + 3-Oxooctanoyl-ACP [cytosol]. r0764 Hexanoyl-[acp] + Malonyl-[acyl-carrier protein] --> 3-Oxooctanoyl-[acp] + CO2 + Acyl-carrier protein (EC 2.3.1.85), encoded by FASN.
- H [cytosol] + NADPH [cytosol] + 3-Oxooctanoyl-ACP [cytosol] + 4.59137e-05 Pseudo-metabolite of protein ENSG00000169710 [sMOMENT] + 0.012554 prot_pool pseudometabolite for unmeasured proteins [autoPACMEN] => NADP [cytosol] + (R)-3-Hydroxyoctanoyl-ACP [cytosol]. r0694 (3R)-3-Hydroxyoctanoyl-[acyl-carrier protein] + NADP+ --> 3-Oxooctanoyl-[acp] + NADPH + H+ (EC 2.3.1.85), encoded by FASN.
- NADP [cytosol] + (R)-3-Hydroxyoctanoyl-ACP [cytosol] + 4.59137e-05 Pseudo-metabolite of protein ENSG00000169710 [sMOMENT] + 0.012554 prot_pool pseudometabolite for unmeasured proteins [autoPACMEN] => H [cytosol] + NADPH [cytosol] + 3-Oxooctanoyl-ACP [cytosol]. r0694 (3R)-3-Hydroxyoctanoyl-[acyl-carrier protein] + NADP+ --> 3-Oxooctanoyl-[acp] + NADPH + H+ (EC 2.3.1.85), encoded by FASN.
- (R)-3-Hydroxyoctanoyl-ACP [cytosol] + 4.59137e-05 Pseudo-metabolite of protein ENSG00000169710 [sMOMENT] + 0.012554 prot_pool pseudometabolite for unmeasured proteins [autoPACMEN] => H2O [cytosol] + (2E)-Octenoyl-ACP [cytosol]. r0695 (3R)-3-Hydroxyoctanoyl-[acyl-carrier protein] --> trans-Oct-2-enoyl-[acp] + H2O (EC 2.3.1.85), encoded by FASN.
- H2O [cytosol] + (2E)-Octenoyl-ACP [cytosol] + 4.59137e-05 Pseudo-metabolite of protein ENSG00000169710 [sMOMENT] + 0.012554 prot_pool pseudometabolite for unmeasured proteins [autoPACMEN] => (R)-3-Hydroxyoctanoyl-ACP [cytosol]. r0695 (3R)-3-Hydroxyoctanoyl-[acyl-carrier protein] --> trans-Oct-2-enoyl-[acp] + H2O (EC 2.3.1.85), encoded by FASN.
- H [cytosol] + NADPH [cytosol] + (2E)-Octenoyl-ACP [cytosol] + 4.59137e-05 Pseudo-metabolite of protein ENSG00000169710 [sMOMENT] + 0.012554 prot_pool pseudometabolite for unmeasured proteins [autoPACMEN] => NADP [cytosol] + Octanoyl-ACP [cytosol]. r0765 Octanoyl-[acp] + NADP+ --> trans-Oct-2-enoyl-[acp] + NADPH + H+ (EC 2.3.1.85), encoded by FASN.
- H [cytosol] + Malonyl-[acyl-carrier protein] [cytosol] + Octanoyl-ACP [cytosol] + 4.59137e-05 Pseudo-metabolite of protein ENSG00000169710 [sMOMENT] + 0.012554 prot_pool pseudometabolite for unmeasured proteins [autoPACMEN] => CO2 [cytosol] + acyl carrier protein [cytosol] + 3-Oxodecanoyl-ACP [cytosol]. r0766 Octanoyl-[acp] + Malonyl-[acyl-carrier protein] --> 3-Oxodecanoyl-[acp] + CO2 + Acyl-carrier protein (EC 2.3.1.85), encoded by FASN.
- H [cytosol] + NADPH [cytosol] + 3-Oxodecanoyl-ACP [cytosol] + 4.59137e-05 Pseudo-metabolite of protein ENSG00000169710 [sMOMENT] + 0.012554 prot_pool pseudometabolite for unmeasured proteins [autoPACMEN] => NADP [cytosol] + (R)-3-Hydroxydecanoyl-ACP [cytosol]. r0692 (3R)-3-Hydroxydecanoyl-[acyl-carrier protein] + NADP+ --> 3-Oxodecanoyl-[acp] + NADPH (EC 2.3.1.85), encoded by FASN.
- NADP [cytosol] + (R)-3-Hydroxydecanoyl-ACP [cytosol] + 4.59137e-05 Pseudo-metabolite of protein ENSG00000169710 [sMOMENT] + 0.012554 prot_pool pseudometabolite for unmeasured proteins [autoPACMEN] => H [cytosol] + NADPH [cytosol] + 3-Oxodecanoyl-ACP [cytosol]. r0692 (3R)-3-Hydroxydecanoyl-[acyl-carrier protein] + NADP+ --> 3-Oxodecanoyl-[acp] + NADPH (EC 2.3.1.85), encoded by FASN.
- (R)-3-Hydroxydecanoyl-ACP [cytosol] + 4.59137e-05 Pseudo-metabolite of protein ENSG00000169710 [sMOMENT] + 0.012554 prot_pool pseudometabolite for unmeasured proteins [autoPACMEN] => H2O [cytosol] + (2E)-Decenoyl-ACP [cytosol]. r0693 (3R)-3-Hydroxydecanoyl-[acyl-carrier protein] --> trans-Dec-2-enoyl-[acp] + H2O (EC 2.3.1.85), encoded by FASN.
- H2O [cytosol] + (2E)-Decenoyl-ACP [cytosol] + 4.59137e-05 Pseudo-metabolite of protein ENSG00000169710 [sMOMENT] + 0.012554 prot_pool pseudometabolite for unmeasured proteins [autoPACMEN] => (R)-3-Hydroxydecanoyl-ACP [cytosol]. r0693 (3R)-3-Hydroxydecanoyl-[acyl-carrier protein] --> trans-Dec-2-enoyl-[acp] + H2O (EC 2.3.1.85), encoded by FASN.
- H [cytosol] + NADPH [cytosol] + (2E)-Decenoyl-ACP [cytosol] + 4.59137e-05 Pseudo-metabolite of protein ENSG00000169710 [sMOMENT] + 0.012554 prot_pool pseudometabolite for unmeasured proteins [autoPACMEN] => NADP [cytosol] + Decanoyl-ACP [cytosol]. r0767 Decanoyl-[acp] + NADP+ --> trans-Dec-2-enoyl-[acp] + NADPH + H+ (EC 2.3.1.85), encoded by FASN.
- H [cytosol] + Malonyl-[acyl-carrier protein] [cytosol] + Decanoyl-ACP [cytosol] + 4.59137e-05 Pseudo-metabolite of protein ENSG00000169710 [sMOMENT] + 0.012554 prot_pool pseudometabolite for unmeasured proteins [autoPACMEN] => CO2 [cytosol] + acyl carrier protein [cytosol] + 3-Oxododecanoyl-ACP [cytosol]. r0768 Decanoyl-[acp] + Malonyl-[acyl-carrier protein] --> 3-Oxododecanoyl-[acp] + CO2 + Acyl-carrier protein (EC 2.3.1.85), encoded by FASN.
- H [cytosol] + NADPH [cytosol] + 3-Oxododecanoyl-ACP [cytosol] + 4.59137e-05 Pseudo-metabolite of protein ENSG00000169710 [sMOMENT] + 0.012554 prot_pool pseudometabolite for unmeasured proteins [autoPACMEN] => NADP [cytosol] + D-3-Hydroxydodecanoyl-ACP [cytosol]. r0769 (R)-3-Hydroxydodecanoyl-[acp] + NADP+ --> 3-Oxododecanoyl-[acp] + NADPH + H+ (EC 2.3.1.85), encoded by FASN.
- NADP [cytosol] + D-3-Hydroxydodecanoyl-ACP [cytosol] + 4.59137e-05 Pseudo-metabolite of protein ENSG00000169710 [sMOMENT] + 0.012554 prot_pool pseudometabolite for unmeasured proteins [autoPACMEN] => H [cytosol] + NADPH [cytosol] + 3-Oxododecanoyl-ACP [cytosol]. r0769 (R)-3-Hydroxydodecanoyl-[acp] + NADP+ --> 3-Oxododecanoyl-[acp] + NADPH + H+ (EC 2.3.1.85), encoded by FASN.
- D-3-Hydroxydodecanoyl-ACP [cytosol] + 4.59137e-05 Pseudo-metabolite of protein ENSG00000169710 [sMOMENT] + 0.012554 prot_pool pseudometabolite for unmeasured proteins [autoPACMEN] => H2O [cytosol] + (2E)-Dodecenoyl-ACP [cytosol]. r0770 (R)-3-Hydroxydodecanoyl-[acp] --> trans-Dodec-2-enoyl-[acp] + H2O (EC 2.3.1.85), encoded by FASN.
- H2O [cytosol] + (2E)-Dodecenoyl-ACP [cytosol] + 4.59137e-05 Pseudo-metabolite of protein ENSG00000169710 [sMOMENT] + 0.012554 prot_pool pseudometabolite for unmeasured proteins [autoPACMEN] => D-3-Hydroxydodecanoyl-ACP [cytosol]. r0770 (R)-3-Hydroxydodecanoyl-[acp] --> trans-Dodec-2-enoyl-[acp] + H2O (EC 2.3.1.85), encoded by FASN.
- H [cytosol] + NADPH [cytosol] + (2E)-Dodecenoyl-ACP [cytosol] + 4.59137e-05 Pseudo-metabolite of protein ENSG00000169710 [sMOMENT] + 0.012554 prot_pool pseudometabolite for unmeasured proteins [autoPACMEN] => NADP [cytosol] + Dodecanoyl-ACP [cytosol]. r0712 Dodecanoyl-[acyl-carrier protein] + NADP+ --> trans-Dodec-2-enoyl-[acp] + NADPH + H+ (EC 2.3.1.85), encoded by FASN.
- H [cytosol] + Dodecanoyl-ACP [cytosol] + Malonyl-[acyl-carrier protein] [cytosol] + 4.59137e-05 Pseudo-metabolite of protein ENSG00000169710 [sMOMENT] + 0.012554 prot_pool pseudometabolite for unmeasured proteins [autoPACMEN] => CO2 [cytosol] + acyl carrier protein [cytosol] + 3-Oxotetradecanoyl-ACP [cytosol]. r0713 Dodecanoyl-[acyl-carrier protein] + Malonyl-[acyl-carrier protein] --> 3-Oxotetradecanoyl-[acp] + CO2 + Acyl-carrier protein (EC 2.3.1.85), encoded by FASN.
- NADPH [cytosol] + 3-Oxotetradecanoyl-ACP [cytosol] + 4.59137e-05 Pseudo-metabolite of protein ENSG00000169710 [sMOMENT] + 0.012554 prot_pool pseudometabolite for unmeasured proteins [autoPACMEN] => NADP [cytosol] + (R)-3-Hydroxytetradecanoyl-ACP [cytosol]. r0701 (3R)-3-Hydroxytetradecanoyl-[acyl-carrier protein] + NADP+ --> 3-Oxotetradecanoyl-[acp] + NADPH + H+ (EC 2.3.1.85), encoded by FASN.
- NADP [cytosol] + (R)-3-Hydroxytetradecanoyl-ACP [cytosol] + 4.59137e-05 Pseudo-metabolite of protein ENSG00000169710 [sMOMENT] + 0.012554 prot_pool pseudometabolite for unmeasured proteins [autoPACMEN] => NADPH [cytosol] + 3-Oxotetradecanoyl-ACP [cytosol]. r0701 (3R)-3-Hydroxytetradecanoyl-[acyl-carrier protein] + NADP+ --> 3-Oxotetradecanoyl-[acp] + NADPH + H+ (EC 2.3.1.85), encoded by FASN.
- (R)-3-Hydroxytetradecanoyl-ACP [cytosol] + 4.59137e-05 Pseudo-metabolite of protein ENSG00000169710 [sMOMENT] + 0.012554 prot_pool pseudometabolite for unmeasured proteins [autoPACMEN] => H2O [cytosol] + (2E)-Tetradecenoyl-ACP [cytosol]. r0702 (3R)-3-Hydroxytetradecanoyl-[acyl-carrier protein] --> trans-Tetradec-2-enoyl-[acp] + H2O (EC 2.3.1.85), encoded by FASN.
- H2O [cytosol] + (2E)-Tetradecenoyl-ACP [cytosol] + 4.59137e-05 Pseudo-metabolite of protein ENSG00000169710 [sMOMENT] + 0.012554 prot_pool pseudometabolite for unmeasured proteins [autoPACMEN] => (R)-3-Hydroxytetradecanoyl-ACP [cytosol]. r0702 (3R)-3-Hydroxytetradecanoyl-[acyl-carrier protein] --> trans-Tetradec-2-enoyl-[acp] + H2O (EC 2.3.1.85), encoded by FASN.
- H [cytosol] + NADPH [cytosol] + (2E)-Tetradecenoyl-ACP [cytosol] + 4.59137e-05 Pseudo-metabolite of protein ENSG00000169710 [sMOMENT] + 0.012554 prot_pool pseudometabolite for unmeasured proteins [autoPACMEN] => NADP [cytosol] + Myristoyl-ACP [cytosol]. r0771 Tetradecanoyl-[acp] + NADP+ --> trans-Tetradec-2-enoyl-[acp] + NADPH + H+ (EC 2.3.1.85), encoded by FASN.
- H [cytosol] + Myristoyl-ACP [cytosol] + Malonyl-[acyl-carrier protein] [cytosol] + 4.59137e-05 Pseudo-metabolite of protein ENSG00000169710 [sMOMENT] + 0.012554 prot_pool pseudometabolite for unmeasured proteins [autoPACMEN] => CO2 [cytosol] + acyl carrier protein [cytosol] + 3-Oxohexadecanoyl-ACP [cytosol]. r0772 Tetradecanoyl-[acp] + Malonyl-[acyl-carrier protein] --> 3-Oxohexadecanoyl-[acp] + CO2 + Acyl-carrier protein (EC 2.3.1.85), encoded by FASN.
- H [cytosol] + NADPH [cytosol] + 3-Oxohexadecanoyl-ACP [cytosol] + 4.59137e-05 Pseudo-metabolite of protein ENSG00000169710 [sMOMENT] + 0.012554 prot_pool pseudometabolite for unmeasured proteins [autoPACMEN] => NADP [cytosol] + (R)-3-Hydroxypalmitoyl-ACP [cytosol]. r0696 (3R)-3-Hydroxypalmitoyl-[acyl-carrier protein] + NADP+ --> 3-Oxohexadecanoyl-[acp] + NADPH + H+ (EC 2.3.1.85), encoded by FASN.
- NADP [cytosol] + (R)-3-Hydroxypalmitoyl-ACP [cytosol] + 4.59137e-05 Pseudo-metabolite of protein ENSG00000169710 [sMOMENT] + 0.012554 prot_pool pseudometabolite for unmeasured proteins [autoPACMEN] => H [cytosol] + NADPH [cytosol] + 3-Oxohexadecanoyl-ACP [cytosol]. r0696 (3R)-3-Hydroxypalmitoyl-[acyl-carrier protein] + NADP+ --> 3-Oxohexadecanoyl-[acp] + NADPH + H+ (EC 2.3.1.85), encoded by FASN.
- (R)-3-Hydroxypalmitoyl-ACP [cytosol] + 4.59137e-05 Pseudo-metabolite of protein ENSG00000169710 [sMOMENT] + 0.012554 prot_pool pseudometabolite for unmeasured proteins [autoPACMEN] => H2O [cytosol] + (2E)-Hexadecenoyl-ACP [cytosol]. r0697 (3R)-3-Hydroxypalmitoyl-[acyl-carrier protein] --> trans-Hexadec-2-enoyl-[acp] + H2O (EC 2.3.1.85), encoded by FASN.
- H2O [cytosol] + (2E)-Hexadecenoyl-ACP [cytosol] + 4.59137e-05 Pseudo-metabolite of protein ENSG00000169710 [sMOMENT] + 0.012554 prot_pool pseudometabolite for unmeasured proteins [autoPACMEN] => (R)-3-Hydroxypalmitoyl-ACP [cytosol]. r0697 (3R)-3-Hydroxypalmitoyl-[acyl-carrier protein] --> trans-Hexadec-2-enoyl-[acp] + H2O (EC 2.3.1.85), encoded by FASN.
- H [cytosol] + NADPH [cytosol] + (2E)-Hexadecenoyl-ACP [cytosol] + 4.59137e-05 Pseudo-metabolite of protein ENSG00000169710 [sMOMENT] + 0.012554 prot_pool pseudometabolite for unmeasured proteins [autoPACMEN] => NADP [cytosol] + Palmitoyl-ACP [cytosol]. r0773 Hexadecanoyl-[acp] + NADP+ --> trans-Hexadec-2-enoyl-[acp] + NADPH + H+ (EC 2.3.1.85), encoded by FASN.
- H2O [cytosol] + Palmitoyl-ACP [cytosol] + 0.000233427 Pseudo-metabolite of protein ENSG00000169710 [sMOMENT] + 0.0638252 prot_pool pseudometabolite for unmeasured proteins [autoPACMEN] => H [cytosol] + acyl carrier protein [cytosol] + Hexadecanoic acid [cytosol]. FA160ACPH Hexadecanoyl-[acp] + H2O --> Acyl-carrier protein + Hexadecanoic acid (EC 3.1.2.14), encoded by FASN.
- NADP [cytosol] + Palmitoyl-ACP [cytosol] + 4.59137e-05 Pseudo-metabolite of protein ENSG00000169710 [sMOMENT] + 0.012554 prot_pool pseudometabolite for unmeasured proteins [autoPACMEN] => H [cytosol] + NADPH [cytosol] + (2E)-Hexadecenoyl-ACP [cytosol]. r0773 Hexadecanoyl-[acp] + NADP+ --> trans-Hexadec-2-enoyl-[acp] + NADPH + H+ (EC 2.3.1.85), encoded by FASN.
- NADP [cytosol] + Myristoyl-ACP [cytosol] + 4.59137e-05 Pseudo-metabolite of protein ENSG00000169710 [sMOMENT] + 0.012554 prot_pool pseudometabolite for unmeasured proteins [autoPACMEN] => H [cytosol] + NADPH [cytosol] + (2E)-Tetradecenoyl-ACP [cytosol]. r0771 Tetradecanoyl-[acp] + NADP+ --> trans-Tetradec-2-enoyl-[acp] + NADPH + H+ (EC 2.3.1.85), encoded by FASN.
- NADP [cytosol] + Dodecanoyl-ACP [cytosol] + 4.59137e-05 Pseudo-metabolite of protein ENSG00000169710 [sMOMENT] + 0.012554 prot_pool pseudometabolite for unmeasured proteins [autoPACMEN] => H [cytosol] + NADPH [cytosol] + (2E)-Dodecenoyl-ACP [cytosol]. r0712 Dodecanoyl-[acyl-carrier protein] + NADP+ --> trans-Dodec-2-enoyl-[acp] + NADPH + H+ (EC 2.3.1.85), encoded by FASN.
- NADP [cytosol] + Decanoyl-ACP [cytosol] + 4.59137e-05 Pseudo-metabolite of protein ENSG00000169710 [sMOMENT] + 0.012554 prot_pool pseudometabolite for unmeasured proteins [autoPACMEN] => H [cytosol] + NADPH [cytosol] + (2E)-Decenoyl-ACP [cytosol]. r0767 Decanoyl-[acp] + NADP+ --> trans-Dec-2-enoyl-[acp] + NADPH + H+ (EC 2.3.1.85), encoded by FASN.
- NADP [cytosol] + Octanoyl-ACP [cytosol] + 4.59137e-05 Pseudo-metabolite of protein ENSG00000169710 [sMOMENT] + 0.012554 prot_pool pseudometabolite for unmeasured proteins [autoPACMEN] => H [cytosol] + NADPH [cytosol] + (2E)-Octenoyl-ACP [cytosol]. r0765 Octanoyl-[acp] + NADP+ --> trans-Oct-2-enoyl-[acp] + NADPH + H+ (EC 2.3.1.85), encoded by FASN.
- NADP [cytosol] + Hexanoyl-ACP [cytosol] + 4.59137e-05 Pseudo-metabolite of protein ENSG00000169710 [sMOMENT] + 0.012554 prot_pool pseudometabolite for unmeasured proteins [autoPACMEN] => H [cytosol] + NADPH [cytosol] + (2E)-Hexenoyl-ACP [cytosol]. r0763 Hexanoyl-[acp] + NADP+ --> trans-Hex-2-enoyl-[acp] + NADPH + H+ (EC 2.3.1.85), encoded by FASN.
- NADP [cytosol] + Butyryl-ACP [cytosol] + 4.59137e-05 Pseudo-metabolite of protein ENSG00000169710 [sMOMENT] + 0.012554 prot_pool pseudometabolite for unmeasured proteins [autoPACMEN] => H [cytosol] + NADPH [cytosol] + But-2-enoyl-ACP [cytosol]. r0682 Butyryl-[acp] + NADP+ --> But-2-enoyl-[acyl-carrier protein] + NADPH + H+ (EC 2.3.1.85), encoded by FASN.
- CoA [cytosol] + Malonyl-[acyl-carrier protein] [cytosol] + 2.31481e-05 Pseudo-metabolite of protein ENSG00000169710 [sMOMENT] + 0.00632933 prot_pool pseudometabolite for unmeasured proteins [autoPACMEN] => Malonyl-CoA [cytosol] + acyl carrier protein [cytosol]. MCOATA Malonyl-CoA + Acyl-carrier protein --> CoA + Malonyl-[acyl-carrier protein] (EC 2.3.1.39), encoded by FASN.
- ATP [cytosol] + HCO3- [cytosol] + Acetyl-CoA [cytosol] + 2.75028e-05 Pseudo-metabolite of protein ENSG00000278540 [sMOMENT] + 0.00730347 prot_pool pseudometabolite for unmeasured proteins [autoPACMEN] => H [cytosol] + ADP [cytosol] + Orthophosphate [cytosol] + Malonyl-CoA [cytosol] + arm reaction metabolite for splitting of ACCOAC [sMOMENT]. ACCOAC ATP + Acetyl-CoA + HCO3- --> ADP + Orthophosphate + Malonyl-CoA (EC 6.4.1.2), encoded by ACACA.

Genes: ACACB, ACACA, FASN